Eremothecium_SEED_model (BioSystemsUM/merlinv4_paper): Reactions with no subsystem (part 2 of 2)
Organism: Toxoplasma gondii ME49
276 reactions and 197 genes.

133. 6-methyl-trans-oct-2-enoyl-ACP:NAD+ oxidoreductase (A-specific), EC 1.3.1.0
   NADH + H+ + 6-methyl-trans-oct-2-enoyl-ACP => NAD + 6-methyl-octanoyl-ACP  (cytosol_0)
   Genes: ENR [TGME49_251930]

134. 3-Oxooctodecanoyl-ACP:malonyl-[acyl-carrier-protein] C-acyltransferase (decarboxylating), EC 2.3.1.0
   hexadecanoyl-acp + Malonyl-acyl-carrierprotein- => CO2 + ACP + 3-Oxooctodecanoyl-ACP  (cytosol_0)
   Genes: TGME49_231890 and TGME49_293590

135. 3-Hydroxyoctodecanoyl-ACP:NADP+ oxidoreductase, EC 1.1.1.0
   NADPH + H+ + 3-Oxooctodecanoyl-ACP <=> NADP + 3-Hydroxyoctodecanoyl-ACP  (cytosol_0)
   Genes: TGME49_305950

136. 8-methyl-nonanoyl-ACP:malonyl-[acyl-carrier-protein] C-acyltransferase (decarboxylating), EC 2.3.1.0
   Malonyl-acyl-carrierprotein- + 8-methyl-nonanoyl-ACP => CO2 + ACP + 10-methyl-3-oxo-undecanoyl-ACP  (cytosol_0)
   Genes: TGME49_293590 and TGME49_231890

137. 10-methyl-3-oxo-undecanoyl-ACP:NADP+ oxidoreductase, EC 1.1.1.0
   NADPH + H+ + 10-methyl-3-oxo-undecanoyl-ACP <=> NADP + 10-methyl-3-hydroxy-undecanoyl-ACP  (cytosol_0)
   Genes: TGME49_305950

138. 10-methyl-undecanoyl-ACP:malonyl-[acyl-carrier-protein] C-acyltransferase (decarboxylating), EC 2.3.1.0
   Malonyl-acyl-carrierprotein- + 10-methyl-undecanoyl-ACP => CO2 + ACP + 12-methyl-3-oxo-tridecanoyl-ACP  (cytosol_0)
   Genes: TGME49_293590 and TGME49_231890

139. 12-methyl-3-oxo-tridecanoyl-ACP:NADP+ oxidoreductase, EC 1.1.1.0
   NADPH + H+ + 12-methyl-3-oxo-tridecanoyl-ACP <=> NADP + 12-methyl-3-hydroxy-tridecanoyl-ACP  (cytosol_0)
   Genes: TGME49_305950

140. 5-methyl-3-oxo-hexanoyl-ACP:NADP+ oxidoreductase, EC 1.1.1.0
   NADPH + H+ + 5-methyl-3-oxo-hexanoyl-ACP <=> NADP + 5-methyl-3-hydroxy-hexanoyl-ACP  (cytosol_0)
   Genes: TGME49_305950

141. 5-methyl-3-hydroxy-hexanoyl-ACP hydro-lyase, EC 4.2.1.0
   5-methyl-3-hydroxy-hexanoyl-ACP => H2O + 5-methyl-trans-hex-2-enoyl-ACP  (cytosol_0)
   Genes: unknown gene

142. 5-methyl-trans-hex-2-enoyl-ACP:NAD+ oxidoreductase (A-specific), EC 1.3.1.0
   NADH + H+ + 5-methyl-trans-hex-2-enoyl-ACP => NAD + 5-methyl-hexanoyl-ACP  (cytosol_0)
   Genes: ENR [TGME49_251930]

143. 4-methyl-3-oxo-pentanoyl-ACP:NADP+ oxidoreductase, EC 1.1.1.0
   NADPH + H+ + 4-methyl-3-oxo-pentanoyl-ACP <=> NADP + 4-methyl-3-hydroxy-pentanoyl-ACP  (cytosol_0)
   Genes: TGME49_305950

144. 4-methyl-3-oxo-hexanoyl-ACP:NADP+ oxidoreductase, EC 1.1.1.0
   NADPH + H+ + 4-methyl-3-oxo-hexanoyl-ACP <=> NADP + 4-methyl-3-hydroxy-hexanoyl-ACP  (cytosol_0)
   Genes: TGME49_305950

145. 4-methyl-3-hydroxy-hexanoyl-ACP hydro-lyase, EC 4.2.1.0
   4-methyl-3-hydroxy-hexanoyl-ACP => H2O + 4-methyl-trans-hex-2-enoyl-ACP  (cytosol_0)
   Genes: unknown gene

146. 4-methyl-trans-hex-2-enoyl-ACP:NAD+ oxidoreductase (A-specific), EC 1.3.1.0
   NADH + H+ + 4-methyl-trans-hex-2-enoyl-ACP => NAD + 4-methyl-hexanoyl-ACP  (cytosol_0)
   Genes: ENR [TGME49_251930]

147. anteisoheptadecanoyl-lipoteichoic acid synthesis (n=24), linked, N-acetylglucosamine substituted, EC 2.7.8.-
   24 UDP-N-acetylglucosamine + Anteisoheptadecanoyllipoteichoic acid (n=24), linked, unsubstituted <=> 24 UDP + Anteisoheptadecanoyllipoteichoic acid (n=24), linked, N-acetyl-D-glucosamine  (cytosol_0)
   Genes: TGME49_306320

148. citrate hydroxymutase, EC 4.2.1.3
   Citrate <=> Isocitrate  (cytosol_0)
   Genes: unknown genes and TGME49_226730 and unknown gene

149. DNA replication
   => DNA replication  (cytosol_0)
   Genes: unknown gene and (TGME49_297800 or TGME49_244470 or TGME49_231170 or TGME49_278890) and unknown gene and (TGME49_277530 or TGME49_226480 or TGME49_221818 or TGME49_264450) and (TGME49_244728 or AP2XI4 [TGME49_315760]) and unknown gene and TGME49_236540 and (TGME49_314955 or TGME49_235170) and (TGME49_275490 or TGME49_225130 or TGME49_309200) and unknown genes and TGME49_221330 and unknown genes and TGME49_266950 and unknown genes and TGME49_297780 and TGME49_306380

150. O-Succinylbenzoyl-CoA 1,4-dihydroxy-2-naphthoate-lyase, EC 4.1.3.36
   Succinylbenzoyl-CoA <=> CoA + 1-4-Dihydroxy-2-naphthoate  (cytosol_0)
   Genes: TGME49_204460

151. succinate dehyrdogenase
   FADH2 + Ubiquinone-8 => FAD + H+ + Ubiquinol-8  (cytosol_0)
   Genes: TGME49_215280 and (TGME49_285410 or TGME49_215590)

152. 1-tetradecanoyl-sn-glycerol 3-phosphate O-acyltransferase (n-C14:0), EC 2.3.1.51
   H+ + Myristoyl-ACP + 1-tetradecanoyl-sn-glycerol 3-phosphate => ACP + 1,2-ditetradecanoyl-sn-glycerol 3-phosphate  (cytosol_0)
   Genes: TGME49_237160

153. Lactose galactohydrolase, EC 3.2.1.108, 3.2.1.23
   H2O + LACT <=> D-Glucose + Galactose  (cytosol_0)
   Genes: (TGME49_309960 or TGME49_205220 or AP2XI5 [TGME49_216220] or TGME49_239700 or TGME49_234900 or TGME49_295000) or (AP2XI5 [TGME49_216220] or TGME49_205220 or TGME49_239700 or TGME49_295000 or TGME49_234900 or TGME49_309960)

154. D glucose aldose ketose isomerase, EC 5.3.1.5
   D-Glucose <=> D-Fructose  (cytosol_0)
   Genes: GPI [TGME49_283780]

155. beta-glucosidase (methyl-alpha-D-glucoside), EC 3.2.1.21
   H2O + alpha-Methyl-D-glucoside <=> D-Glucose + Methanol  (cytosol_0)
   Genes: TGME49_299110

156. beta-glucosidase, EC 3.2.1.21
   H2O + beta-Methylglucoside <=> D-Glucose + Methanol  (cytosol_0)
   Genes: TGME49_299110

157. Amylomaltase (maltohexaose), EC 2.4.1.25
   Maltose + Maltohexaose <=> D-Glucose + Maltoheptaose  (cytosol_0)
   Genes: TGME49_271210

158. Gal beta1 3GalNAc beta1 4Gal beta1 4Glc beta1 1Cer galactohydrolase, EC 3.2.1.23
   H2O + GA1 <=> Galactose + GA2  (cytosol_0)
   Genes: AP2XI5 [TGME49_216220] or TGME49_205220 or TGME49_295000 or TGME49_234900 or TGME49_239700 or TGME49_309960

159. rxn06752, EC 3.2.1.18
   H2O + GM2 <=> Neu5Ac + GA2  (cytosol_0)
   Genes: TGME49_299110

160. rxn06394, EC 3.2.1.18
   Neu5Ac + LacCer <=> H2O + GM3  (cytosol_0)
   Genes: TGME49_299110

161. rxn03467, EC 3.2.1.18
   H2O + GT1b <=> Neu5Ac + GD1b  (cytosol_0)
   Genes: TGME49_299110

162. rxn06760, EC 3.2.1.18
   Neu5Ac + GM1 <=> H2O + GD1a  (cytosol_0)
   Genes: TGME49_299110

163. Acylneuraminyl hydrolase, EC 3.2.1.18
   Neu5Ac + GT1b <=> H2O + GQ1  (cytosol_0)
   Genes: TGME49_299110

164. ATP:nucleoside-phosphate phosphotransferase, EC 2.7.4.4
   ATP + Nucleoside phosphate <=> ADP + NDP  (cytosol_0)
   Genes: TGME49_242730

165. 2-Methyl-3-oxopropanoate:NAD+ oxidoreductase (CoA-propanoylating), EC 1.2.1.27
   NAD + CoA + 3-Oxo-2-methylpropanoate <=> NADH + CO2 + Propionyl-CoA  (cytosol_0)
   Genes: TGME49_311370

166. L-Serine hydro-lyase (adding homocysteine), EC 4.2.1.22
   L-Serine + Homocysteine <=> H2O + Cystathionine  (cytosol_0)
   Genes: TGME49_278910 or TGME49_278910

167. O3 acetyl L serine thiosulfate 2 amino 2 carboxyethyltransferase reducing L cysteine forming, EC 2.5.1.47, 2.5.1.49
   H2S2O3 + O-Acetyl-L-serine + trdrd => Acetate + H+ + Sulfite + L-Cysteine + trdox  (cytosol_0)
   Genes: TGME49_325200 or TGME49_259180

168. biotin-carboxyl-carrier-protein:carbon-dioxide ligase (ADP-forming), EC 6.3.4.14
   ATP + H2CO3 + Holo-[carboxylase] <=> ADP + Phosphate + H+ + Carboxybiotin-carboxyl-carrier protein  (cytosol_0)
   Genes: unknown genes and ACC1 [TGME49_221320] and ACC1 [TGME49_221320]

169. rxn02687, EC 1.1.1.379, 1.2.1.-
   NAD + (R)-Mandelate <=> NADH + H+ + Benzoylformate  (cytosol_0)
   Genes: TGME49_205420

170. reduced riboflavin NAD plus oxidoreductase, EC 1.5.1.30, 1.5.1.41
   NADH + 2 H+ + Riboflavin <=> NAD + Reduced riboflavin  (cytosol_0)
   Genes: TGME49_257625

171. palmitoyl-lipoteichoic acid synthesis (n=24), linked, N-acetylglucosamine substituted, EC 2.7.8.-
   24 UDP-N-acetylglucosamine + Palmitoyllipoteichoic acid (n=24), linked, unsubstituted <=> 24 UDP + Palmitoyllipoteichoic acid (n=24), linked, N-acetyl-D-glucosamine  (cytosol_0)
   Genes: TGME49_306320

172. methionyl aminopeptidase
   H2O + gly-pro-L => Glycine + L-Proline  (cytosol_0)
   Genes: (TGME49_211330 or TGME49_257730 or TGME49_248850) or LAP [TGME49_290670] or (TGME49_224460 or TGME49_224350 or TGME49_221310)

173. (S)-2-methylbutanoyl-CoA:oxygen 2,3-oxidoreductase, EC 1.3.99.2
   O2 + 2 2-Methylbutyryl-CoA => 2 H2O + 2 Tiglyl-CoA  (cytosol_0)
   Genes: TGME49_266270

174. FACOAL150(anteiso), EC 6.2.1.3
   ATP + CoA + fa4 => PPi + AMP + fa4coa  (cytosol_0)
   Genes: TGME49_297220 or TGME49_310150 or TGME49_310080 or TGME49_243800

175. anteisopentadecanoyl-lipoteichoic acid synthesis (n=24), linked, N-acetylglucosamine substituted, EC 2.7.8.-
   24 UDP-N-acetylglucosamine + Anteisopentadecanoyllipoteichoic acid (n=24), linked, unsubstituted <=> 24 UDP + Anteisopentadecanoyllipoteichoic acid (n=24), linked, N-acetyl-D-glucosamine  (cytosol_0)
   Genes: TGME49_306320

176. Biuret amidohydrolase, EC 3.5.1.84
   H2O + H+ + Biuret <=> CO2 + NH3 + Urea  (cytosol_0)
   Genes: TGME49_216700

177. 14-methyl-trans-pentadec-2-enoyl-ACP:NAD+ oxidoreductase (A-specific), EC 1.3.1.0
   NADH + H+ + 14-methyl-trans-pentadec-2-enoyl-ACP => NAD + 14-methyl-pentadecanoyl-ACP  (cytosol_0)
   Genes: ENR [TGME49_251930]

178. Undecaprenyl-diphospho-N-acetylmuramoyl-(N-acetylglucosamine)-, EC 6.3.1.2
   ATP + NH3 + Undecaprenyl-diphospho-N-acetylmuramoyl-(N-acetylglucosamine)-L-alanyl-D-glutamyl-L-lysyl-D-alanyl-D-alanine => ADP + Phosphate + H+ + Undecaprenyl-diphospho-N-acetylmuramoyl-(N-acetylglucosamine)-L-alanyl-D-glutaminyl-L-lysyl-D-alanyl-D-alanine  (cytosol_0)
   Genes: TGME49_273490

179. 10-methyl-trans-undec-2-enoyl-ACP:NAD+ oxidoreductase (A-specific), EC 1.3.1.0
   NADH + H+ + 10-methyl-trans-undec-2-enoyl-ACP => NAD + 10-methyl-undecanoyl-ACP  (cytosol_0)
   Genes: ENR [TGME49_251930]

180. 6-methyl-trans-hept-2-enoyl-ACP:NAD+ oxidoreductase (A-specific), EC 1.3.1.0
   NADH + H+ + 6-methyl-trans-hept-2-enoyl-ACP => NAD + 6-methyl-heptanoyl-ACP  (cytosol_0)
   Genes: ENR [TGME49_251930]

181. guanylate kinase (GMP:dATP)
   H+ + dATP + GMP <=> GDP + dADP  (cytosol_0)
   Genes: TGME49_242730

182. acyl-CoA dehydrogenase (octanoyl-CoA)
   NADH + H+ + (2E)-Octenoyl-CoA => NAD + Octanoyl-CoA  (cytosol_0)
   Genes: TGME49_266270

183. RNA transcription
   => RNA transcription  (cytosol_0)
   Genes: unknown gene and TGME49_243280 and unknown genes and TGME49_260440 and unknown gene and RPOA [TGME49_249560] and unknown genes and TGME49_315810 and (TGME49_266110 or TGME49_300680) and TGME49_300660 and unknown gene

184. 1-hexadecanoyl-sn-glycerol 3-phosphate O-acyltransferase (n-C16:0), EC 2.3.1.51
   H+ + Palmitoyl-ACP + 1-hexadecanoyl-sn-glycerol 3-phosphate => ACP + 1,2-dihexadecanoyl-sn-glycerol 3-phosphate  (cytosol_0)
   Genes: TGME49_237160

185. CDP-diacylglycerol synthetase (n-C16:0), EC 2.7.7.41
   CTP + 1,2-dihexadecanoyl-sn-glycerol 3-phosphate <=> PPi + H+ + CDP-1,2-dihexadecanoylglycerol  (cytosol_0)
   Genes: TGME49_281980 or TGME49_263785

186. rxn02260, EC 3.1.2.4, 6.2.1.-
   ADP + Phosphate + 3-Hydroxypropanoyl-CoA <=> ATP + CoA + H+ + Hydracrylic acid  (cytosol_0)
   Genes: TGME49_224090

187. alpha-N-arabinofuranosidase, EC 3.2.1.55
   2 H2O + Arabinan => 3 L-Arabinose  (cytosol_0)
   Genes: TGME49_270330 or TGME49_266910

188. Ferrocytochrome-c:oxygen oxidoreductase, EC 1.7.2.1, 1.9.3.1
   O2 + 4 H+ + 4 Cytochrome c2+ <=> 2 H2O + 4 Cytochrome c3+  (cytosol_0)
   Genes: TGME49_310470

189. Uridine triphosphate:AMP phosphotransferase, EC 2.7.4.10
   AMP + UTP + H+ <=> ADP + UDP  (cytosol_0)
   Genes: TGME49_257740

190. aldehyde dehydrogenase (aminoacetaldehyde, NAD)
   H2O + NAD + Aminoacetaldehyde => NADH + Glycine + 2 H+  (cytosol_0)
   Genes: TGME49_255340 or TGME49_267810 or TGME49_209130 or TGME49_219720 or TGME49_222160 or TGME49_236790

191. formaldehyde:NAD+ oxidoreductase (mycothiol-formylating), EC 1.2.1.-, 1.2.1.66
   NAD + Formaldehyde + Mycothiol <=> NADH + H+ + S-Formylmycothiol  (cytosol_0)
   Genes: TGME49_205420

192. aminopeptidase, EC 3.4.13.18
   H2O + Ala-Leu => L-Alanine + L-Leucine  (cytosol_0)
   Genes: (TGME49_248850 or TGME49_257730 or TGME49_211330) or LAP [TGME49_290670] or (TGME49_221310 or TGME49_224350 or TGME49_224460)

193. acyl-CoA dehydrogenase (tetradecanoyl-CoA)
   NADH + H+ + (2E)-Tetradecenoyl-CoA => NAD + Myristoyl-CoA  (cytosol_0)
   Genes: TGME49_266270

194. FACOAL170(anteiso), EC 6.2.1.3
   ATP + CoA + fa12 => PPi + AMP + fa12coa  (cytosol_0)
   Genes: TGME49_243800 or TGME49_310080 or TGME49_310150 or TGME49_297220

195. Protein biosynthesis
   => Protein biosynthesis  (cytosol_0)
   Genes: unknown gene and TGME49_299810 and unknown gene and RPL35 [TGME49_285530] and unknown genes and (TGME49_205710 or TGME49_220350) and (TGME49_231770 or TGME49_235640 or TUBA1 [TGME49_316400]) and (TGME49_288360 or TGME49_254110) and TGME49_241870 and TGME49_286610 and TGME49_306960 and unknown genes and TGME49_234505 and (TGME49_273410 or TGME49_251880) and (TGME49_207640 or TGME49_328600 or TGME49_277030) and unknown gene and RPL27 [TGME49_293600] and unknown gene and TGME49_211870 and unknown gene and (TGME49_219540 or TGME49_228300 or TGME49_223060) and TGME49_202530 and unknown genes and (RPS9 [TGME49_218850] or TGME49_207940) and unknown gene and (TGME49_300621 or TGME49_254400) and unknown gene and TGME49_225250 and TGME49_280600 and unknown gene and (TGME49_273730 or TGME49_220300) and (TGME49_266730 or TGME49_292080) and TGME49_263595 and unknown gene and (TGME49_233860 or TGME49_210840) and unknown genes and TGME49_229180 and unknown genes and (TGME49_300260 or TGME49_219430) and unknown genes and TGME49_309160 and unknown genes and TGME49_270510 and (TGME49_302055 or TGME49_219770) and unknown gene and RPL24 [TGME49_216010] and TGME49_252270 and unknown genes and (TGME49_289300 or TGME49_286180) and (TGME49_216500 or TGME49_253290) and (TGME49_271625 or TGME49_251690) and unknown genes and TGME49_233838 and unknown gene and TGME49_289230 and unknown genes

196. aldehyde dehydrogenase (glyoxylate, NAD)
   H2O + NAD + Glyoxalate <=> NADH + 2 H+ + Oxalate  (cytosol_0)
   Genes: TGME49_236790 or TGME49_267810 or TGME49_209130 or TGME49_255340 or TGME49_222160 or TGME49_219720

197. 1-tetradec-7-enoyl-sn-glycerol 3-phosphate O-acyltransferase (n-C14:1), EC 2.3.1.51
   H+ + Tetradecenoyl-ACP + 1-tetradec-7-enoyl-sn-glycerol 3-phosphate => ACP + 1,2-ditetradec-7-enoyl-sn-glycerol 3-phosphate  (cytosol_0)
   Genes: TGME49_237160

198. CDP-diacylglycerol synthetase (n-C14:1), EC 2.7.7.41
   CTP + 1,2-ditetradec-7-enoyl-sn-glycerol 3-phosphate <=> PPi + H+ + CDP-1,2-ditetradec-7-enoylglycerol  (cytosol_0)
   Genes: TGME49_263785 or TGME49_281980

199. alpha-L-fucoside fucohydrolase, EC 3.2.1.51
   H2O + alpha-L-Fucoside <=> Alcohol + L-Fucose  (cytosol_0)
   Genes: TGME49_270330 or TGME49_266910

200. acyl-CoA dehydrogenase (hexadecanoyl-CoA)
   NADH + H+ + (2E)-Hexadecenoyl-CoA => NAD + Palmitoyl-CoA  (cytosol_0)
   Genes: TGME49_266270

201. palmitoyl-1-acylglycerol-3-phosphate O-acyltransferase, EC 2.3.1.51
   Palmitoyl-CoA + 1-hexadecanoyl-sn-glycerol 3-phosphate => CoA + 1,2-dihexadecanoyl-sn-glycerol 3-phosphate  (cytosol_0)
   Genes: TGME49_237160

202. Adenosine 3 5 bisphosphate 3 phosphohydrolase, EC 3.1.3.7
   H2O + Adenosine 3-5-bisphosphate => Phosphate + AMP  (cytosol_0)
   Genes: TGME49_223672

203. acyl-CoA dehydrogenase (decanoyl-CoA)
   NADH + H+ + (2E)-Decenoyl-CoA => NAD + Decanoyl-CoA  (cytosol_0)
   Genes: TGME49_266270

204. fatty-acid--CoA ligase (hexadecenoate), peroxisomal
   ATP + CoA + hexadecenoate => PPi + AMP + Hexadecenoyl-CoA  (cytosol_0)
   Genes: TGME49_297220 or TGME49_243800 or TGME49_310080 or TGME49_310150

205. UDPglucosamine 4-epimerase, EC 5.1.3.16
   UDP-glucosamine <=> UDP-galactosamine  (cytosol_0)
   Genes: TGME49_267790 or TGME49_225880 or TGME49_202030 or TGME49_304750

206. 1-octadec-7-enoyl-sn-glycerol 3-phosphate O-acyltransferase (n-C18:1), EC 2.3.1.51
   H+ + Octadecenoyl-ACP + 1-octadec-11-enoyl-sn-glycerol 3-phosphate => ACP + 1,2-dioctadec-11-enoyl-sn-glycerol 3-phosphate  (cytosol_0)
   Genes: TGME49_237160

207. CDP-diacylglycerol synthetase (n-C18:1), EC 2.7.7.41
   CTP + 1,2-dioctadec-11-enoyl-sn-glycerol 3-phosphate <=> PPi + H+ + CDP-1,2-dioctadec-11-enoylglycerol  (cytosol_0)
   Genes: TGME49_263785 or TGME49_281980

208. isopentadecanoyl-lipoteichoic acid synthesis (n=24), linked, N-acetylglucosamine substituted, EC 2.7.8.-
   24 UDP-N-acetylglucosamine + Isopentadecanoyllipoteichoic acid (n=24), linked, unsubstituted <=> 24 UDP + Isopentadecanoyllipoteichoic acid (n=24), linked, N-acetyl-D-glucosamine  (cytosol_0)
   Genes: TGME49_306320

209. rxn04132
   H2O + 5-Hydroxyisourate => CO2 + H+ + (R)-Allantoin  (cytosol_0)
   Genes: unknown gene

210. dATP:depurinated-DNA purinetransferase, EC 2.6.99.1
   dATP + Depurinated DNA <=> Deoxyribose triphosphate + DNA adenine  (cytosol_0)
   Genes: TGME49_265450

211. dGTP:depurinated-DNA purine transferase, EC 2.6.99.1
   dGTP + Depurinated DNA <=> Deoxyribose triphosphate + DNA containing guanine  (cytosol_0)
   Genes: TGME49_265450

212. D mannose 6 phosphate aldose ketose isomerase, EC 5.3.1.8
   D-mannose-6-phosphate <=> D-fructose-6-phosphate  (cytosol_0)
   Genes: TGME49_260140

213. ADP:D-fructose-6-phosphate 1-phosphotransferase, EC 2.7.1.146
   ADP + D-fructose-6-phosphate <=> AMP + 2 H+ + D-fructose-1,6-bisphosphate  (cytosol_0)
   Genes: TGME49_305030

214. D glucose 6 phosphate aldose ketose isomerase, EC 5.3.1.9
   D-glucose-6-phosphate <=> D-fructose-6-phosphate  (cytosol_0)
   Genes: GPI [TGME49_283780]

215. beta D fructose 2 6 bisphosphate 2 phosphohydrolase, EC 3.1.3.46
   H2O + D-Fructose 2,6-bisphosphate <=> Phosphate + 2 H+ + D-fructose-6-phosphate  (cytosol_0)
   Genes: TGME49_239620 or TGME49_216810

216. isoheptadecanoyl-lipoteichoic acid synthesis (n=24), linked, N-acetylglucosamine substituted, EC 2.7.8.-
   24 UDP-N-acetylglucosamine + Isoheptadecanoyllipoteichoic acid (n=24), linked, unsubstituted <=> 24 UDP + Isoheptadecanoyllipoteichoic acid (n=24), linked, N-acetyl-D-glucosamine  (cytosol_0)
   Genes: TGME49_306320

217. L-Serine hydro-lyase (adding homocysteine), EC 4.2.1.22
   L-Serine + Selenohomocysteine <=> H2O + Selenocystathionine  (cytosol_0)
   Genes: TGME49_278910

218. FACOAL140(ISO), EC 6.2.1.3
   ATP + CoA + fa1 => PPi + AMP + fa1coa  (cytosol_0)
   Genes: TGME49_297220 or TGME49_243800 or TGME49_310080 or TGME49_310150

219. Dimethylallyl-diphosphate:aspulvinone-E dimethylallyltransferase, EC 2.5.1.35
   2 DMAPP + Aspulvinone E <=> 2 PPi + 2 H+ + Aspulvinone H  (cytosol_0)
   Genes: TGME49_259130

220. 1-octadecanoyl-sn-glycerol 3-phosphate O-acyltransferase (n-C18:0), EC 2.3.1.51
   2 H+ + Octadecanoyl-ACP + 1-octadecanoyl-sn-glycerol 3-phosphate => ACP + 1,2-dioctadecanoyl-sn-glycerol 3-phosphate  (cytosol_0)
   Genes: TGME49_237160

221. 1-hexadec-7-enoyl-sn-glycerol 3-phosphate O-acyltransferase (n-C16:1), EC 2.3.1.51
   H+ + Hexadecenoyl-ACP + 1-hexadec-9-enoyl-sn-glycerol 3-phosphate => ACP + 1,2-dihexadec-9-enoyl-sn-glycerol 3-phosphate  (cytosol_0)
   Genes: TGME49_237160

222. CDP-diacylglycerol synthetase (n-C16:1), EC 2.7.7.41
   CTP + 1,2-dihexadec-9-enoyl-sn-glycerol 3-phosphate <=> PPi + H+ + CDP-1,2-dihexadec-9-enoylglycerol  (cytosol_0)
   Genes: TGME49_281980 or TGME49_263785

223. rxn11599, EC 3.5.2.6
   H+ + Benzylpenicilloic acid <=> H2O + Penicillin G  (cytosol_0)
   Genes: TGME49_288840

224. 4-methyl-trans-pent-2-enoyl-ACP:NAD+ oxidoreductase (A-specific), EC 1.3.1.0
   NADH + H+ + 4-methyl-trans-pent-2-enoyl-ACP => NAD + 4-methyl-pentanoyl-ACP  (cytosol_0)
   Genes: ENR [TGME49_251930]

225. 12-methyl-trans-tridec-2-enoyl-ACP:NAD+ oxidoreductase (A-specific), EC 1.3.1.0
   NADH + H+ + 12-methyl-trans-tridec-2-enoyl-ACP => NAD + 12-methyl-tridecanoyl-ACP  (cytosol_0)
   Genes: ENR [TGME49_251930]

226. ADP:D-ribose-5-phosphate adenylyltransferase, EC 2.7.7.35
   ADP + ribose-5-phosphate <=> Phosphate + ADPribose  (cytosol_0)
   Genes: TGME49_310280

227. FACOAL170(ISO), EC 6.2.1.3
   ATP + CoA + fa11 => PPi + AMP + fa11coa  (cytosol_0)
   Genes: TGME49_310080 or TGME49_310150 or TGME49_243800 or TGME49_297220

228. cyclic 2,3-diphosphoglycerate synthase, EC 4.6.1.-
   ATP + DPG <=> ADP + Phosphate + H+ + cDPG  (cytosol_0)
   Genes: TGME49_255690

229. Acetyl-CoA:chloramphenicol O3-acetyltransferase, EC 2.3.1.28
   Acetyl-CoA + Chloramphenicol <=> CoA + Chloramphenicol 3-acetate  (cytosol_0)
   Genes: TGME49_320730

230. stearoyl-lipoteichoic acid synthesis (n=24), linked, N-acetylglucosamine substituted, EC 2.7.8.-
   24 UDP-N-acetylglucosamine + Stearoyllipoteichoic acid (n=24), linked, unsubstituted <=> 24 UDP + Stearoyllipoteichoic acid (n=24), linked, N-acetyl-D-glucosamine  (cytosol_0)
   Genes: TGME49_306320

231. FACOAL150(ISO), EC 6.2.1.3
   ATP + CoA + fa3 => PPi + AMP + fa3coa  (cytosol_0)
   Genes: TGME49_297220 or TGME49_243800 or TGME49_310080 or TGME49_310150

232. ADP:alpha-D-aldose-1-phosphate adenylyltransferase, EC 2.7.7.36
   ADP + beta-L-Aldose 1-phosphate <=> Phosphate + H+ + ADP-aldose  (cytosol_0)
   Genes: TGME49_282230

233. Dihydrolipoamide:NAD+ oxidoreductase, EC 1.8.1.4
   NAD + Dihydrolipoamide <=> NADH + H+ + Lipoamide  (cytosol_0)
   Genes: PDHE3II [TGME49_206470]

234. isohexadecanoyl-lipoteichoic acid synthesis (n=24), linked, N-acetylglucosamine substituted, EC 2.7.8.-
   24 UDP-N-acetylglucosamine + Isohexadecanoyllipoteichoic acid (n=24), linked, unsubstituted <=> 24 UDP + Isohexadecanoyllipoteichoic acid (n=24), linked, N-acetyl-D-glucosamine  (cytosol_0)
   Genes: TGME49_306320

235. 8-methyl-trans-non-2-enoyl-ACP:NAD+ oxidoreductase (A-specific), EC 1.3.1.0
   NADH + H+ + 8-methyl-trans-non-2-enoyl-ACP => NAD + 8-methyl-nonanoyl-ACP  (cytosol_0)
   Genes: ENR [TGME49_251930]

236. Undecaprenyl-diphospho-N-acetylmuramoyl-(N-acetylglucosamine)-, EC 6.3.1.2
   ATP + NH3 + Undecaprenyl-diphospho-N-acetylmuramoyl--N-acetylglucosamine-L-ala-D-glu-meso-2-6-diaminopimeloyl-D-ala-D-ala => ADP + Phosphate + H+ + Undecaprenyl-diphospho-N-acetylmuramoyl-(N-acetylglucosamine)-L-alanyl-D-glutaminyl-meso-2,6-diaminopimeloyl-D-alanyl-D-alanine  (cytosol_0)
   Genes: TGME49_273490

237. acyl-CoA dehydrogenase (dodecanoyl-CoA)
   NADH + H+ + (2E)-Dodecenoyl-CoA => NAD + Lauroyl-CoA  (cytosol_0)
   Genes: TGME49_266270

238. adenylate kinase (Inorganic triphosphate)
   AMP + Triphosphate <=> ADP + PPi  (cytosol_0)
   Genes: TGME49_281970 or TGME49_224900 or TGME49_288320

239. rxn04133
   H2O + 5-Hydroxyisourate => CO2 + H+ + Allantoin  (cytosol_0)
   Genes: unknown gene

240. hydrogen peroxide reductase (thioredoxin), EC 1.11.1.-
   H2O2 + trdrd => 2 H2O + trdox  (cytosol_0)
   Genes: TGME49_293870 or TGME49_225060

241. myristoyl-lipoteichoic acid synthesis (n=24), linked, N-acetylglucosamine substituted, EC 2.7.8.-
   24 UDP-N-acetylglucosamine + Myristoyllipoteichoic acid (n=24), linked, unsubstituted <=> 24 UDP + Myristoyllipoteichoic acid (n=24), linked, N-acetyl-D-glucosamine  (cytosol_0)
   Genes: TGME49_306320

242. Ferredoxin:NADP+ oxidoreductase, EC 1.18.1.2
   NADP + H+ + Reducedferredoxin <=> NADPH + Oxidizedferredoxin  (cytosol_0)
   Genes: TGME49_261030

243. trans-Octodec-2-enoyl-ACP:NAD+ oxidoreductase (A-specific), EC 1.3.1.0
   NADH + H+ + trans-Octodec-2-enoyl-ACP => NAD + Octodecanoyl-ACP  (cytosol_0)
   Genes: ENR [TGME49_251930]

244. isotetradecanoyl-lipoteichoic acid synthesis (n=24), linked, N-acetylglucosamine substituted, EC 2.7.8.-
   24 UDP-N-acetylglucosamine + Isotetradecanoyllipoteichoic acid (n=24), linked, unsubstituted <=> 24 UDP + Isotetradecanoyllipoteichoic acid (n=24), linked, N-acetyl-D-glucosamine  (cytosol_0)
   Genes: TGME49_306320

245. fatty-acid--CoA ligase (octadecenoate)
   ATP + CoA + octadecenoate => PPi + AMP + Octadecenoyl-CoA  (cytosol_0)
   Genes: TGME49_297220 or TGME49_243800 or TGME49_310150 or TGME49_310080

246. 3-Hydroxy-2-methylpropanoyl-CoA hydrolase, EC 3.1.2.4
   H2O + 3-Hydroxyisobutyryl-CoA <=> CoA + 2 H+ + 3-Hydroxyisobutyrate  (cytosol_0)
   Genes: TGME49_224090

247. Lysophospholipase L1 (2-acylglycerophosphoglycerol, n-C18:0) (periplasm), EC 3.1.1.5
   H+ + Glycerophosphoglycerol + ocdca => H2O + 1-Acyl-sn-glycero-3-phosphoglycerol octadecanoyl  (cytosol_0)
   Genes: unknown gene

248. Phospholipase A2 (phosphatidylglycerol, n-C18:0) (periplasm), EC 3.1.1.4
   ocdca + H+ + 1-Acyl-sn-glycero-3-phosphoglycerol octadecanoyl => Phosphatidylglycerol dioctadecanoyl + H2O  (cytosol_0)
   Genes: unknown gene

249. LPS heptose kinase I (LPS core synthesis)
   heptosyl-heptosyl-kdo2-lipidA + ATP => ADP + 4 H+ + phospho-heptosyl-heptosyl-kdo2-lipidA  (cytosol_0)
   Genes: unknown gene

250. heptosyltransferase III (LPS core synthesis)
   phospho-heptosyl-heptosyl-kdo2-lipidA + ADP-L-glycero-D-manno-heptose => heptosyl-phospho-heptosyl-heptosyl-kdo2-lipidA + ADP  (cytosol_0)
   Genes: unknown gene

251. LPS heptose kinase II (LPS core synthesis)
   ATP + heptosyl-phospho-heptosyl-heptosyl-kdo2-lipidA => phospho-heptosyl-phospho-heptosyl-heptosyl-kdo2-lipidA + H+ + ADP  (cytosol_0)
   Genes: unknown gene

252. 3-deoxy-D-manno-octulosonic acid transferase III (LPS core biosynthesis)
   phospho-heptosyl-phospho-heptosyl-heptosyl-kdo2-lipidA + CMP-KDO => H+ + kdo-phospho-heptosyl-phospho-heptosyl-heptosyl-kdo2-lipidA + CMP  (cytosol_0)
   Genes: unknown gene

253. rhamnosyltransferase I (LPS core biosynthesis)
   dTDP-rhamnose + 4 H+ + kdo-phospho-heptosyl-phospho-heptosyl-heptosyl-kdo2-lipidA => dTDP + inner core oligosaccharide lipid A  (cytosol_0)
   Genes: unknown gene

254. glucosyltransferase I (LPS core synthesis)
   inner core oligosaccharide lipid A + UDP-glucose => 4 H+ + glucosyl-inner core oligosaccharide lipid A + UDP  (cytosol_0)
   Genes: unknown gene

255. galactosyltransferase I (LPS core synthesis)
   UDP-glucose + glucosyl-inner core oligosaccharide lipid A => galactosyl-glucosyl-inner core oligosaccharide lipid A + UDP  (cytosol_0)
   Genes: unknown gene

256. glucosyltransferase II (LPS core synthesis)
   UDP-glucose + galactosyl-glucosyl-inner core oligosaccharide lipid A => glucosyl-galactosyl-glucosyl-inner core oligosaccharide lipid A + UDP  (cytosol_0)
   Genes: unknown gene

257. glucosyltransferase III (LPS core synthesis)
   glucosyl-galactosyl-glucosyl-inner core oligosaccharide lipid A + UDP-glucose => glucosyl-glucosyl-galactosyl-glucosyl-inner core oligosaccharide lipid A + UDP  (cytosol_0)
   Genes: unknown gene

258. heptosyltransferase IV (LPS core synthesis)
   glucosyl-glucosyl-galactosyl-glucosyl-inner core oligosaccharide lipid A + ADP-L-glycero-D-manno-heptose => ADP + core oligosaccharide lipid A  (cytosol_0)
   Genes: unknown gene

259. 2-octaprenyl-6-methoxyphenol hydroxylase
   2-Octaprenyl-6-methoxyphenol + O2 => 2-Octaprenyl-6-methoxy-1,4-benzoquinone + H2O  (cytosol_0)
   Genes: unknown gene

260. Squalene epoxidase, endoplasmic reticular (NAD)
   NAD + Squalene 2,3-oxide + H2O => Supraene + NADH + O2 + H+  (cytosol_0)
   Genes: unknown gene

261. menaquinone biosynthesis protein related, EC 2.5.1.64, 4.1.1.71, 4.1.3.-
   SHCHC + CO2 + Pyruvate => 2-Oxoglutarate + H+ + Isochorismate  (cytosol_0)
   Genes: unknown gene

262. D-Amino acid dehydrogenase, EC 1.4.99.1
   Pyruvate + NH3 + FADH2 => D-Alanine + H+ + H2O + FAD  (cytosol_0)
   Genes: unknown gene

263. 3 deoxy D manno octulosonate D arabinose lyase pyruvate forming, EC 4.1.2.23
   D-Arabinose + Pyruvate => KDO  (cytosol_0)
   Genes: unknown gene

264. ADP:alpha-D-aldose-1-phosphate adenylyltransferase, EC 2.7.7.36
   ADP + Glucose-1-phosphate <=> Phosphate + ADPglucose  (cytosol_0)
   Genes: TGME49_282230

265. glycogen synthase (ADPGlc), EC 2.4.1.21
   ADPglucose + glycogen(n-1) <=> ADP + Glycogen  (cytosol_0)
   Genes: TGME49_222800

266. 1 4 alpha glucan branching enzyme
   Phosphate + Glycogen <=> Glucose-1-phosphate + glycogen(n-1)  (cytosol_0)
   Genes: TGME49_310670 or TGME49_322700

267. NADH dehydrogenase (menaquinone-8 & 0 protons), EC 1.6.5.3
   NADH + H+ + Menaquinone 8 => NAD + Menaquinol 8  (cytosol_0)
   Genes: TGME49_288830 or NDH2-I [TGME49_209150]

268. fumarate reductase, EC 1.3.99.1
   Fumarate + Menaquinol 8 <=> Succinate + Menaquinone 8  (cytosol_0)
   Genes: (TGME49_215590 or TGME49_285410) or ((TGME49_215590 or TGME49_285410) and TGME49_215280)

269. fumarate reductase, EC 1.3.99.1
   Fumarate + 2-Demethylmenaquinol 8 <=> Succinate + 2-Demethylmenaquinone 8  (cytosol_0)
   Genes: (TGME49_215590 or TGME49_285410) or (TGME49_215280 and (TGME49_215590 or TGME49_285410))

270. quinone reductase, EC 1.6.5.2, 1.6.5.3
   NADH + H+ + 2-Demethylmenaquinone 8 => NAD + 2-Demethylmenaquinol 8  (cytosol_0)
   Genes: NDH2-I [TGME49_209150] or TGME49_288830

271. S-adenosylmethione:2-demethylmenaquinone methyltransferase
   S-Adenosyl-L-methionine + 2-Demethylmenaquinone 8 => S-Adenosyl-homocysteine + Menaquinone 8 + H+  (cytosol_0)
   Genes: unknown gene

272. S-Adenosyl-L-methionine:calmodulin-L-lysine N6-methyltransferase, EC 2.1.1.60
   S-Adenosyl-L-methionine + Calmodulin L-lysine <=> S-Adenosyl-homocysteine + H+ + Calmodulin N6-methyl-L-lysine  (cytosol_0)
   Genes: TGME49_266850

273. S-adenosylmethione:2-demthylmenaquinone methyltransferase (menaquinone 7)
   Menaquinone 7 + S-Adenosyl-homocysteine + H+ => S-Adenosyl-L-methionine + 2dmmq7  (cytosol_0)
   Genes: unknown gene

274. 1 4 dihydroxy 2 naphthoate octaprenyltransferase
   H+ + PPi + NADH + 2dmmq7 + CO2 => 1-4-Dihydroxy-2-naphthoate + NAD + all-trans-Heptaprenyl diphosphate  (cytosol_0)
   Genes: unknown gene

275. rxn12008, EC 2.5.1.-
   Isopentenyldiphosphate + all-trans-Heptaprenyl diphosphate => PPi + H+ + Farnesylfarnesylgeraniol  (cytosol_0)
   Genes: unknown gene

276. Malate dehydrogenase (menaquinone 8 as acceptor), EC 1.1.99.16
   L-Malate + Menaquinone 8 => Oxaloacetate + Menaquinol 8  (cytosol_0)
   Genes: TGME49_288500